Recon4_OVCA (SysBioChalmers/EnzymeConstrained_humanModels): Starch and sucrose metabolism
Organism: Homo sapiens
40 reactions and 29 genes.

- H2O + 2 NAD+ + UDP-glucose -> 2 H+ + 2 NADH + UDP-glucuronate in the cytosol. HMR_4122 (EC 1.1.1.22), encoded by UGDH.
- H2O + trehalose -> 2 glucose in the extracellular. HMR_4837 (EC 3.2.1.28), encoded by TREH or PGGHG.
- UDP-glucose -> UDP + glycogen in the cytosol. HMR_9727 (EC 2.4.1.11), encoded by GYS1 or PPP1R3C or PPP1R3B.
- H2O + maltodecaose -> fructose + maltononaose in the cytosol. HMR_8568 (EC 3.2.1.1), encoded by AMY1B or AMY1C or AMY1A or AMY2B or AMY2A.
- 2 H2O + maltononaose -> 2 fructose + maltoheptaose in the cytosol. Alpha-Amylase (EC 3.2.1.1), encoded by AMY1B or AMY1C or AMY1A or AMY2B or AMY2A.
- H2O + maltoheptaose -> fructose + maltohexaose in the cytosol. Alpha-Amylase (EC 3.2.1.1), encoded by AMY1B or AMY1C or AMY1A or AMY2B or AMY2A.
- H2O + maltohexaose -> fructose + maltopentaose in the cytosol. Alpha-Amylase (EC 3.2.1.1), encoded by AMY1B or AMY1C or AMY1A or AMY2B or AMY2A.
- H2O + maltopentaose -> fructose + maltotetraose in the cytosol. Alpha-Amylase (EC 3.2.1.1), encoded by AMY1B or AMY1C or AMY1A or AMY2B or AMY2A.
- H2O + maltotetraose -> fructose + maltotriose in the cytosol. Alpha-Amylase (EC 3.2.1.1), encoded by AMY1B or AMY1C or AMY1A or AMY2B or AMY2A.
- H2O + maltotriose -> glucose + maltose in the cytosol. HMR_8591 (EC 3.2.1.20), encoded by GANC or MGAM.
- H2O + maltose -> 2 fructose in the cytosol. Alpha-Amylase (EC 3.2.1.1), encoded by AMY1B or AMY1C or AMY1A or AMY2B or AMY2A.
- H2O + maltose -> 2 glucose in the cytosol. HMR_8587 (EC 3.2.1.20), encoded by GANC or MGAM.
- H2O + maltotriose -> fructose + maltose in the cytosol. Alpha-Amylase (EC 3.2.1.1), encoded by AMY1B or AMY1C or AMY1A or AMY2B or AMY2A.
- H2O + maltodecaose -> glucose + maltononaose in the extracellular. HMR_8569 (EC 3.2.1.1), encoded by AMY1B or AMY1C or AMY1A or AMY2B or AMY2A.
- 2 H2O + maltononaose -> 2 glucose + maltoheptaose in the extracellular. Alpha-Amylase (EC 3.2.1.1), encoded by AMY1B or AMY1C or AMY1A or AMY2B or AMY2A.
- H2O + maltoheptaose -> glucose + maltohexaose in the extracellular. Alpha-Amylase (EC 3.2.1.1), encoded by AMY1B or AMY1C or AMY1A or AMY2B or AMY2A.
- H2O + maltohexaose -> glucose + maltopentaose in the extracellular. Alpha-Amylase (EC 3.2.1.1), encoded by AMY1B or AMY1C or AMY1A or AMY2B or AMY2A.
- H2O + maltopentaose -> glucose + maltotetraose in the extracellular. Alpha-Amylase (EC 3.2.1.1), encoded by AMY1B or AMY1C or AMY1A or AMY2B or AMY2A.
- H2O + maltotetraose -> glucose + maltotriose in the extracellular. Alpha-Amylase (EC 3.2.1.1), encoded by AMY1B or AMY1C or AMY1A or AMY2B or AMY2A.
- H2O + maltotriose -> glucose + maltose in the extracellular. HMR_8581 (EC 3.2.1.1), encoded by AMY1B or AMY1C or AMY1A or AMY2B or AMY2A.
- H2O + maltose -> 2 glucose in the extracellular. HMR_3989 (EC 3.2.1.20), encoded by CAPN3 or GAA or GANC or MGAM.
- H2O + maltotriose -> glucose + maltose in the lysosome. HMR_8592 (EC 3.2.1.20), encoded by GAA.
- H2O + maltose -> 2 glucose in the lysosome. HMR_8589 (EC 3.2.1.20), encoded by GAA.
- 8 H2O + starch structure 1 -> 8 glucose + starch structure 2 in the extracellular. HMR_8583 (EC 3.2.1.3), encoded by MGAM.
- 8 H2O + glycogenin G4G7 -> 8 glucose + Glycogen, Structure 4 (Glycogenin-1,6-{2[1,4-Glc], [1,4-Glc]}) in the extracellular. Alpha-Amylase, Extracellular (Glygn2 -> Glygn4) (EC 3.2.1.1), encoded by SLC7A9 or SLC3A1 or SLC3A2 or AMY1B or AMY1C or AMY1A or AMY2B or AMY2A.
- H2O + Glycogen, Structure 4 (Glycogenin-1,6-{2[1,4-Glc], [1,4-Glc]}) -> glucose + Glycogen, Structure 5 (Glycogenin-2[1,4-Glc]) in the extracellular. Oligo-1, 6-Glucosidase (Glygn4 -> Glygn5), Extracellular (EC 3.2.1.10), encoded by SI.
- H2O + Glycogen, Structure 5 (Glycogenin-2[1,4-Glc]) -> maltose + Tyr-194 Of Apo-Glycogenin Protein (Primer For Glycogen Synthesis) in the extracellular. Glucoamylase, Extracellular (Glygn5 -> Malt) (EC 3.2.1.3), encoded by MGAM. PMID 3143729.
- H2O + trehalose -> 2 glucose in the cytosol. Alpha, Alpha-Trehalase (EC 3.2.1.28), encoded by TREH or PGGHG.
- H2O + UDP-glucose -> 2 H+ + UMP + glucose-1-phosphate in the extracellular. UDPglucose Pyrophosphohydrolase (EC 3.6.1.45), encoded by ENPP3 or ENPP1. PMID 11579996, 11946484, 12429023, 12846830, 1315502, 2822037, 2848456, 3001038, 4403504, 7532398, 7860751, 8001561.
- glycogenin + 8 UDP-glucose -> glycogenin G8 + 8 UDP in the cytosol. HMR_5395 (EC 2.4.1.186), encoded by GYG2 or GYG1.
- glycogenin G8 + 3 UDP-glucose -> glycogenin G11 + 3 UDP in the cytosol. HMR_5396 (EC 2.4.1.11), encoded by GYG2 or GYS1 or GYG1.
- glycogenin G11 -> glycogenin G4G7 in the cytosol. HMR_5397 (EC 2.4.1.18), encoded by GBE1.
- glycogenin G4G7 + 3 Pi -> 3 glucose-1-phosphate + glycogenin G4G4 in the cytosol. HMR_5398 (EC 2.4.1.1), encoded by PYGM or PYGL or PYGB.
- 1,3-bisphospho-D-glycerate + glucose-1-phosphate -> 3-phospho-D-glycerate + glucose-1,6-bisphosphate in the cytosol. 3-Phospho-D-Glyceroyl-Phosphate:Alpha-D-Glucose-1-Phosphate 6-Phosphotransferase (EC 2.7.1.106), encoded by PGM2L1.
- glycogenin G4G4 -> glycogenin G7G1 in the cytosol. HMR_5399 (EC 2.4.1.25), encoded by AGL.
- glycogenin G7G1 + H2O -> glucose + glycogenin G7 in the cytosol. HMR_5400 (EC 3.2.1.33), encoded by AGL.
- glycogenin G7 + 7 Pi -> 7 glucose-1-phosphate + glycogenin in the cytosol. HMR_5401 (EC 2.4.1.1), encoded by PYGM or PYGL or PYGB.
- glycogenin G7 + 7 H2O -> 7 glucose + Tyr-194 Of Apo-Glycogenin Protein (Primer For Glycogen Synthesis) in the cytosol. Glycogen Phosphorylase (Amyls -> Glc-D) (EC 2.4.1.1), encoded by PYGM or PYGL or PYGB. PMID 3346228.
- 8 UDP-glucose + Tyr-194 Of Apo-Glycogenin Protein (Primer For Glycogen Synthesis) -> glycogenin + 8 H+ + 8 UDP in the cytosol. Glycogenin Self-Glucosylation, encoded by GYG2 or GYS1 or GYG1. PMID 15238248, 8602861, 9857012.
- glycogenin G4G4 + H2O -> glucose + glycogenin G7 in the cytosol. Glycogen Debranching Enzyme (EC 3.2.1.33), encoded by AGL. PMID 1374391.